One subsystem of filtered-Reactions.tbl (DriesClose/Validation-PaRMMoSaHN), a genome-scale metabolic model of an organism or community that the file does not name: 5 reactions and 6 genes.

reaction | equation | compartment | EC | gene rule | PMID
1-Deoxy-D-xylulose-5-phosphate pyruvate-lyase (carboxylating) | H+ + Pyruvate + Glyceraldehyde3-phosphate -> CO2 + 1-deoxy-D-xylulose5-phosphate | cytosol | 2.2.1.7, 4.1.3.37 | EGBHEG_22070 | -
thiazole synthase | 1-deoxy-D-xylulose5-phosphate + C-terminal Gly-NH-CH(2)-C(O)SH residue + Iminoglycine -> 2 H2O + (2R,5Z)-4-methyl-5-[2-(phosphonatooxy)ethylidene]-2,5-dihydro-1,3-thiazole-2-carboxylate + C-terminal Gly-Gly residue | cytosol | 2.8.1.10 | EGBHEG_21490 | -
2-iminoacetate synthase | NADPH + S-Adenosyl-L-methionine + L-Tyrosine -> H+ + NADP + L-Methionine + 5'-Deoxyadenosine + Iminoglycine + p-Cresol | cytosol | 4.1.99.19 | EGBHEG_21495 | -
RXN-9787 | L-Cysteine + a [ThiI sulfur-carrier protein]-L-cysteine -> L-Alanine + a ThiI persulfide | cytosol | 2.8.1.7 | EGBHEG_00500 or EGBHEG_19155 or EGBHEG_20255 | -
RXN-9788 | 2 Reducedferredoxin + a ThiI persulfide + Adenylated-ThiS-Proteins -> AMP + 2 Oxidizedferredoxin + a [ThiI sulfur-carrier protein]-L-cysteine + C-terminal Gly-NH-CH(2)-C(O)SH residue | cytosol | 2.8.1.7 | EGBHEG_00500 or EGBHEG_19155 or EGBHEG_20255 | -

Subsystem: thiazole component of thiamine diphosphate biosynthesis I